# Phosphatidylcholine Biosynthesis PC(16:0/20:2(11Z,14Z)) (SMP0086826, PW087845)

Organism: Rattus norvegicus
Category: Metabolite Pathway / Metabolic

## Description
Phosphatidylcholines (PC) are a class of phospholipids that incorporate a phosphocholine headgroup into a diacylglycerol backbone. They are the most abundant phospholipid in eukaryotic cell membranes and has both structural and signalling roles. In eukaryotes, there exist two phosphatidylcholine biosynthesis pathways: the Kennedy pathway and the methylation pathway. The Kennedy pathway begins with the direct phosphorylation of free choline into phosphocholine followed by conversion into CDP-choline and subsequently phosphatidylcholine. It is the major synthesis route in animals. The methylation pathway involves the 3 successive methylations of phosphatidylethanolamine to form phosphatidylcholine. The first reaction of the Kennedy pathway involves the cytosol-localized enzyme choline/ethanolamine kinase catalyzing the conversion of choline into phosphocholine. Second, choline-phosphate cytidylyltransferase, localized to the endoplasmic reticulum membrane, catalyzes the conversion of phosphocholine to CDP-choline. Last, choline/ethanolaminephosphotransferase catalyzes phosphatidylcholine biosynthesis from CDP-choline. It requires either magnesium or manganese ions as cofactors. A parallel Kennedy pathway forms phosphatidylethanolamine from ethanolamine - the only difference being a different enzyme, ethanolamine-phosphate cytidylyltransferase, catalyzing the second step. Phosphatidylethanolamine is also synthesized from phosphatidylserine in the mitochondrial membrane by phosphatidylserine decarboxylase. Phosphatidylethanolamine funnels into the methylation pathway in which phosphatidylethanolamine N-methyltransferase (PEMT) then catalyzes three sequential N-methylation steps to convert phosphatidylethanolamine to phosphatidylcholine. PEMT uses S-adenosyl-L-methionine as a methyl donor.

## Reactions
1. PS(16:0/20:2(11Z,14Z)) => PE(16:0/20:2(11Z,14Z)) + Carbon dioxide; enzyme: Phosphatidylserine decarboxylase proenzyme, mitochondrial (Pisd)
2. Transport: PE(16:0/20:2(11Z,14Z)) [Endoplasmic Reticulum Membrane] => PE(16:0/20:2(11Z,14Z)) [Mitochondrial membrane]
3. Transport: PE(16:0/20:2(11Z,14Z)) [Mitochondrial Inner Membrane] => PE(16:0/20:2(11Z,14Z)) [Mitochondrial membrane]
4. PE(16:0/20:2(11Z,14Z)) + S-Adenosylmethionine => S-Adenosylhomocysteine + PE-NMe(16:0/20:2(11Z,14Z)); enzyme: Phosphatidylethanolamine N-methyltransferase (Pemt)
5. PE-NMe(16:0/20:2(11Z,14Z)) + S-Adenosylmethionine => S-Adenosylhomocysteine + PE-NMe2(16:0/20:2(11Z,14Z)); enzyme: Phosphatidylethanolamine N-methyltransferase (Pemt); EC 2.1.1.71
6. PE-NMe2(16:0/20:2(11Z,14Z)) + S-Adenosylmethionine => S-Adenosylhomocysteine + PC(16:0/20:2(11Z,14Z)); enzyme: Phosphatidylethanolamine N-methyltransferase (Pemt); EC 2.1.1.71
7. Transport: PC(16:0/20:2(11Z,14Z)) [Endoplasmic Reticulum Membrane] => PC(16:0/20:2(11Z,14Z)) [Mitochondrial membrane]
8. Ethanolamine + Adenosine triphosphate => Adenosine diphosphate + Hydrogen Ion + O-Phosphoethanolamine; enzyme: Choline/ethanolamine kinase (Chka); EC 2.7.1.82
9. Cytidine triphosphate + O-Phosphoethanolamine => CDP-Ethanolamine + Pyrophosphate; enzyme: Ethanolamine-phosphate cytidylyltransferase (Pcyt2); EC 2.7.7.14
10. CDP-Ethanolamine + DG(16:0/20:2(11Z,14Z)/0:0) => Cytidine monophosphate + PE(16:0/20:2(11Z,14Z)); enzyme: Cholinephosphotransferase 1 (Chpt1)
11. Choline + Adenosine triphosphate => Adenosine diphosphate + Phosphorylcholine; enzyme: Choline/ethanolamine kinase (Chka)
12. Cytidine triphosphate + Phosphorylcholine => CDP-Choline + Pyrophosphate; enzyme: Choline-phosphate cytidylyltransferase (Pcyt1a); EC 2.7.7.15
13. DG(16:0/20:2(11Z,14Z)/0:0) + CDP-Choline => Cytidine monophosphate + PC(16:0/20:2(11Z,14Z)) + Hydrogen Ion; enzyme: Cholinephosphotransferase 1 (Chpt1)

## Proteins
Phosphatidylethanolamine N-methyltransferase (Pemt, Q08388); Phosphatidylserine decarboxylase proenzyme, mitochondrial (Pisd, D3ZAW2); Choline-phosphate cytidylyltransferase A (Pcyt1a, P19836); Ethanolamine-phosphate cytidylyltransferase (Pcyt2, O88637); Choline kinase alpha (Chka, Q01134); Cholinephosphotransferase 1 (Chpt1, Q66H21)

## Metabolites
Adenosine diphosphate; Adenosine triphosphate; CDP-Choline; CDP-Ethanolamine; Carbon dioxide; Choline; Cytidine monophosphate; Cytidine triphosphate; DG(16:0/20:2(11Z,14Z)/0:0); Ethanolamine; Hydrogen Ion; O-Phosphoethanolamine; PC(16:0/20:2(11Z,14Z)); PE(16:0/20:2(11Z,14Z)); PE-NMe(16:0/20:2(11Z,14Z)); PE-NMe2(16:0/20:2(11Z,14Z)); PS(16:0/20:2(11Z,14Z)); Phosphorylcholine; Pyrophosphate; S-Adenosylhomocysteine; S-Adenosylmethionine

## References
PMID 10493918, PMID 15489334, PMID 22673903, PMID 2166941, PMID 8381041